Cardiolipin Biosynthesis CL(16:0/18:0/18:2(9Z,12Z)/18:4(6Z,9Z,12Z,15Z)) (SMP0238087)

Organism: Homo sapiens
Category: Metabolite Pathway / Metabolic

Summary:
Cardiolipin (CL) is an important component of the inner mitochondrial membrane where it constitutes about 20% of the total lipid composition. It is essential for the optimal function of numerous enzymes that are involved in mitochondrial energy metabolism (Wikipedia). Cardiolipin biosynthesis occurs mainly in the mitochondria, but there also exists an alternative synthesis route for CDP-diacylglycerol that takes place in the endoplasmic reticulum. This second route may supplement this pathway. All membrane-localized enzymes are coloured dark green in the image. First, dihydroxyacetone phosphate (or glycerone phosphate) from glycolysis is used by the cytosolic enzyme glycerol-3-phosphate dehydrogenase [NAD(+)] to synthesize sn-glycerol 3-phosphate. Second, the mitochondrial outer membrane enzyme glycerol-3-phosphate acyltransferase esterifies an acyl-group to the sn-1 position of sn-glycerol 3-phosphate to form 1-acyl-sn-glycerol 3-phosphate (lysophosphatidic acid or LPA). Third, the enzyme 1-acyl-sn-glycerol-3-phosphate acyltransferase converts LPA into phosphatidic acid (PA or 1,2-diacyl-sn-glycerol 3-phosphate) by esterifying an acyl-group to the sn-2 position of the glycerol backbone. PA is then transferred to the inner mitochondrial membrane to continue cardiolipin synthesis. Fourth, magnesium-dependent phosphatidate cytidylyltransferase catalyzes the conversion of PA into CDP-diacylglycerol. Fifth, CDP-diacylglycerol--glycerol-3-phosphate 3-phosphatidyltransferase synthesizes phosphatidylglycerophosphate (PGP). Sixth, phosphatidylglycerophosphatase and protein-tyrosine phosphatase dephosphorylates PGP to form phosphatidylglycerol (PG). Last, cardiolipin synthase catalyzes the synthesis of cardiolipin by transferring a phosphatidyl group from a second CDP-diacylglycerol to PG. It requires a divalent metal cation cofactor.

Proteins:
Glycerol-3-phosphate dehydrogenase [NAD(+)], cytoplasmic (GPD1, P21695); 1-Acyl-sn-glycerol-3-phosphate acyltransferase epsilon (AGPAT5, Q9NUQ2); Phosphatidate cytidylyltransferase 2 (CDS2, O95674); CDP-diacylglycerol--glycerol-3-phosphate 3-phosphatidyltransferase, mitochondrial (PGS1, Q32NB8); Phosphatidylglycerophosphatase and protein-tyrosine phosphatase 1 (PTPMT1, Q8WUK0); Cardiolipin synthase (CRLS1, Q9UJA2); Glycerol-3-phosphate acyltransferase

Genes in the diagram:
GPAM

Metabolites:
CDP-DG(16:0/18:0); Coenzyme A; Cytidine monophosphate; Cytidine triphosphate; Dihydroxyacetone phosphate; Glycerol 3-phosphate; Hydrogen Ion; LysoPA(16:0/0:0); NAD; NADH; PA(16:0/18:0); PG(16:0/16:0); PGP(16:0/18:0); Phosphate; Pyrophosphate; Stearoyl-CoA; Water

Reactions among these elements:
1. Dihydroxyacetone phosphate + NADH => Glycerol 3-phosphate + NAD; catalyst: Glycerol-3-phosphate dehydrogenase [NAD(+)], cytoplasmic (GPD1)
2. LysoPA(16:0/0:0) + Stearoyl-CoA => PA(16:0/18:0) + Coenzyme A; catalyst: 1-Acyl-sn-glycerol-3-phosphate acyltransferase epsilon (AGPAT5)
3. Cytidine triphosphate + PA(16:0/18:0) => Pyrophosphate + CDP-DG(16:0/18:0); catalyst: Phosphatidate cytidylyltransferase 2 (CDS2)
4. CDP-DG(16:0/18:0) + Glycerol 3-phosphate => PGP(16:0/18:0) + Cytidine monophosphate; catalyst: CDP-diacylglycerol--glycerol-3-phosphate 3-phosphatidyltransferase, mitochondrial (PGS1)

References:
PMID 16678169, PMID 21173190, PMID 22409430, PMID 18238778, PMID 24549054, PMID 7772607, PMID 14702039, PMID 17974005